Vitamin B6 metabolism - Paenibacillus polymyxa Sb3-1
KEGG pathway ppoy00750
Organism: Paenibacillus polymyxa Sb3-1 (Prokaryotes > Bacteria > Bacilli > Paenibacillus)
Derived from the reference map by orthology, which does not show that the pathway is active here.
Class: Metabolism > Metabolism of cofactors and vitamins

[Reactions]
  2-Oxo-3-hydroxy-4-phosphobutanoate <=> O-Phospho-4-hydroxy-L-threonine. O-Phospho-4-hydroxy-L-threonine + 2-Oxoglutarate <=> 2-Oxo-3-hydroxy-4-phosphobutanoate + L-Glutamate (R05085, EC 2.6.1.52). Catalysed by phosphoserine aminotransferase: RE92_04560.
  D-Ribose 5-phosphate + D-Glyceraldehyde 3-phosphate + L-Glutamine => Pyridoxal phosphate. D-Ribose 5-phosphate + D-Glyceraldehyde 3-phosphate + L-Glutamine <=> Pyridoxal phosphate + L-Glutamate + 3 H2O + Orthophosphate (R10089, EC 4.3.3.6). Catalysed by pyridoxal 5'-phosphate synthase pdxS subunit: RE92_11245; pyridoxal 5'-phosphate synthase pdxT subunit: RE92_11240.
  O-Phospho-4-hydroxy-L-threonine => 4-Hydroxy-L-threonine. O-Phospho-4-hydroxy-L-threonine + H2O <=> 4-Hydroxy-L-threonine + Orthophosphate (R05086, EC 4.2.3.1). Catalysed by threonine synthase: RE92_18990.
  Pyridoxal => Pyridoxal phosphate. ATP + Pyridoxal <=> ADP + Pyridoxal phosphate (R00174, EC 2.7.1.35). Catalysed by pyridoxine kinase: RE92_15480.
  Pyridoxine => Pyridoxine phosphate. ATP + Pyridoxine <=> ADP + Pyridoxine phosphate (R01909, EC 2.7.1.35). Catalysed by pyridoxine kinase: RE92_15480.
  Pyridoxamine => Pyridoxamine phosphate. ATP + Pyridoxamine <=> ADP + Pyridoxamine phosphate (R02493, EC 2.7.1.35). Catalysed by pyridoxine kinase: RE92_15480.

[Compounds on the reference map, across all species]
Pyridoxal phosphate; L-Glutamine; D-Ribose 5-phosphate; D-Glyceraldehyde 3-phosphate; Succinate semialdehyde; Pyridoxal; Glycolaldehyde; D-Erythrose 4-phosphate; Pyridoxine; Pyridoxamine; Pyridoxine phosphate; Pyridoxamine phosphate; 4-Pyridoxate; 4-Pyridoxolactone; 2-(Acetamidomethylene)succinate; 3-Hydroxy-2-methylpyridine-5-carboxylate; 4-Phospho-D-erythronate; 2-(Hydroxymethyl)-4-oxobutanoate; 3-Hydroxy-2-methylpyridine-4,5-dicarboxylate; 2-(Hydroxymethyl)-3-(acetamidomethylene)succinate; 3-Hydroxy-4-hydroxymethyl-2-methylpyridine-5-carboxylate; 2-Methyl-3-hydroxy-5-formylpyridine-4-carboxylate; Isopyridoxal; 5-Pyridoxolactone; 2-Oxo-3-hydroxy-4-phosphobutanoate; O-Phospho-4-hydroxy-L-threonine; 4-Hydroxy-L-threonine; 2-Amino-3-oxo-4-phosphonooxybutyrate; 3-Amino-2-oxopropyl phosphate

[Modules complete in this genome]
  Pyridoxal phosphate biosynthesis, R5P + glyceraldehyde-3P + glutamine => pyridoxal-P (M00916)

[Related pathways]
  Glycolysis / Gluconeogenesis; Pentose phosphate pathway; Glyoxylate and dicarboxylate metabolism; Butanoate metabolism; Thiamine metabolism
